One subsystem of AGORA2 Escherichia coli O55 H7 str CB9615, a genome-scale metabolic model of Escherichia coli O55 H7 str CB9615, version 2.01: 126 reactions and 10 genes.

1. 2-methylpropionyl-ACPmalonyl-[acyl-carrier-protein] C-acyltransferase (decarboxylating), EC 2.3.1.41
   2-methylpropionyl-ACP,isobutyryl-ACP + proton + Malonyl-[acyl-carrier protein] → 4-methyl-3-oxo-pentanoyl-ACP + acyl carrier protein + Carbon dioxide  (cytosol)
   Genes: (G2583_RS06540 or G2583_RS06915) and G2583_RS06895

2. 4-methyl-3-oxo-pentanoyl-ACPNADP+ oxidoreductase, EC 1.1.1.100
   4-methyl-3-oxo-pentanoyl-ACP + proton + Nicotinamide adenine dinucleotide phosphate - reduced ⇌ 4-methyl-3-hydroxy-pentanoyl-ACP + Nicotinamide adenine dinucleotide phosphate  (cytosol)
   Genes: G2583_RS06905 or G2583_RS06520

3. 3-methylbutanoyl-ACPmalonyl-[acyl-carrier-protein] C-acyltransferase (decarboxylating), EC 2.3.1.41
   3-methylbutanoyl-ACP,isovaleryl-ACP + proton + Malonyl-[acyl-carrier protein] → 5-methyl-3-oxo-hexanoyl-ACP + acyl carrier protein + Carbon dioxide  (cytosol)
   Genes: (G2583_RS06915 or G2583_RS06540) and G2583_RS06895

4. 5-methyl-3-oxo-hexanoyl-ACPNADP+ oxidoreductase, EC 1.1.1.100
   5-methyl-3-oxo-hexanoyl-ACP + proton + Nicotinamide adenine dinucleotide phosphate - reduced ⇌ 5-methyl-3-hydroxy-hexanoyl-ACP + Nicotinamide adenine dinucleotide phosphate  (cytosol)
   Genes: G2583_RS06520 or G2583_RS06905

5. 5-methyl-3-hydroxy-hexanoyl-ACP hydro-lyase, EC 4.2.1.59
   5-methyl-3-hydroxy-hexanoyl-ACP → 5-methyl-trans-hex-2-enoyl-ACP + Water  (cytosol)

6. 5-methyl-trans-hex-2-enoyl-ACPNAD+ oxidoreductase (A-specific), EC 1.3.1.9
   5-methyl-trans-hex-2-enoyl-ACP + proton + Nicotinamide adenine dinucleotide - reduced → 5-methyl-hexanoyl-ACP + Nicotinamide adenine dinucleotide  (cytosol)
   Genes: G2583_RS08305

7. 5-methyl-hexanoyl-ACPmalonyl-[acyl-carrier-protein] C-acyltransferase (decarboxylating), EC 2.3.1.41
   5-methyl-hexanoyl-ACP + proton + Malonyl-[acyl-carrier protein] → 7-methyl-3-oxo-octanoyl-ACP + acyl carrier protein + Carbon dioxide  (cytosol)
   Genes: (G2583_RS06915 or G2583_RS06540) and G2583_RS06895

8. 7-methyl-3-oxo-octanoyl-ACPNADP+ oxidoreductase, EC 1.1.1.100
   7-methyl-3-oxo-octanoyl-ACP + proton + Nicotinamide adenine dinucleotide phosphate - reduced ⇌ 7-methyl-3-hydroxy-octanoyl-ACP + Nicotinamide adenine dinucleotide phosphate  (cytosol)
   Genes: G2583_RS06520 or G2583_RS06905

9. 7-methyl-3-hydroxy-octanoyl-ACP hydro-lyase, EC 4.2.1.59
   7-methyl-3-hydroxy-octanoyl-ACP → 7-methyl-trans-oct-2-enoyl-ACP + Water  (cytosol)

10. 7-methyl-trans-oct-2-enoyl-ACPNAD+ oxidoreductase (A-specific), EC 1.3.1.9
   7-methyl-trans-oct-2-enoyl-ACP + proton + Nicotinamide adenine dinucleotide - reduced → 7-methyl-octanoyl-ACP + Nicotinamide adenine dinucleotide  (cytosol)
   Genes: G2583_RS08305

11. 7-methyl-octanoyl-ACPmalonyl-[acyl-carrier-protein] C-acyltransferase (decarboxylating), EC 2.3.1.41
   7-methyl-octanoyl-ACP + proton + Malonyl-[acyl-carrier protein] → 9-methyl-3-oxo-decanoyl-ACP + acyl carrier protein + Carbon dioxide  (cytosol)
   Genes: (G2583_RS06540 or G2583_RS06915) and G2583_RS06895

12. 9-methyl-3-oxo-decanoyl-ACPNADP+ oxidoreductase, EC 1.1.1.100
   9-methyl-3-oxo-decanoyl-ACP + proton + Nicotinamide adenine dinucleotide phosphate - reduced ⇌ 9-methyl-3-hydroxy-decanoyl-ACP + Nicotinamide adenine dinucleotide phosphate  (cytosol)
   Genes: G2583_RS06905 or G2583_RS06520

13. 9-methyl-3-hydroxy-decanoyl-ACP hydro-lyase, EC 4.2.1.59
   9-methyl-3-hydroxy-decanoyl-ACP → 9-methyl-trans-dec-2-enoyl-ACP + Water  (cytosol)

14. 9-methyl-trans-dec-2-enoyl-ACPNAD+ oxidoreductase (A-specific), EC 1.3.1.9
   9-methyl-trans-dec-2-enoyl-ACP + proton + Nicotinamide adenine dinucleotide - reduced → 9-methyl-decanoyl-ACP + Nicotinamide adenine dinucleotide  (cytosol)
   Genes: G2583_RS08305

15. 9-methyl-decanoyl-ACPmalonyl-[acyl-carrier-protein] C-acyltransferase (decarboxylating), EC 2.3.1.41
   9-methyl-decanoyl-ACP + proton + Malonyl-[acyl-carrier protein] → 11-methyl-3-oxo-dodecanoyl-ACP + acyl carrier protein + Carbon dioxide  (cytosol)
   Genes: G2583_RS06895 and (G2583_RS06915 or G2583_RS06540)

16. 11-methyl-3-oxo-dodecanoyl-ACPNADP+ oxidoreductase, EC 1.1.1.100
   11-methyl-3-oxo-dodecanoyl-ACP + proton + Nicotinamide adenine dinucleotide phosphate - reduced ⇌ 11-methyl-3-hydroxy-dodecanoyl-ACP + Nicotinamide adenine dinucleotide phosphate  (cytosol)
   Genes: G2583_RS06520 or G2583_RS06905

17. 11-methyl-3-hydroxy-dodecanoyl-ACP hydro-lyase, EC 4.2.1.59
   11-methyl-3-hydroxy-dodecanoyl-ACP → 11-methyl-trans-dodec-2-enoyl-ACP + Water  (cytosol)

18. 11-methyl-trans-dodec-2-enoyl-ACPNAD+ oxidoreductase (A-specific), EC 1.3.1.9
   11-methyl-trans-dodec-2-enoyl-ACP + proton + Nicotinamide adenine dinucleotide - reduced → 11-methyl-dodecanoyl-ACP + Nicotinamide adenine dinucleotide  (cytosol)
   Genes: G2583_RS08305

19. 11-methyl-dodecanoyl-ACPmalonyl-[acyl-carrier-protein] C-acyltransferase (decarboxylating), EC 2.3.1.41
   11-methyl-dodecanoyl-ACP + proton + Malonyl-[acyl-carrier protein] → 13-methyl-3-oxo-tetra-decanoyl-ACP + acyl carrier protein + Carbon dioxide  (cytosol)
   Genes: (G2583_RS06915 or G2583_RS06540) and G2583_RS06895

20. 13-methyl-3-oxo-tetra-decanoyl-ACPNADP+ oxidoreductase, EC 1.1.1.100
   13-methyl-3-oxo-tetra-decanoyl-ACP + proton + Nicotinamide adenine dinucleotide phosphate - reduced ⇌ 13-methyl-3-hydroxy-tetra-decanoyl-ACP + Nicotinamide adenine dinucleotide phosphate  (cytosol)
   Genes: G2583_RS06905 or G2583_RS06520

21. 13-methyl-3-hydroxy-tetra-decanoyl-ACP hydro-lyase, EC 4.2.1.59
   13-methyl-3-hydroxy-tetra-decanoyl-ACP → 13-methyl-trans-tetra-dec-2-enoyl-ACP + Water  (cytosol)

22. 13-methyl-trans-tetra-dec-2-enoyl-ACPNAD+ oxidoreductase (A-specific), EC 1.3.1.9
   13-methyl-trans-tetra-dec-2-enoyl-ACP + proton + Nicotinamide adenine dinucleotide - reduced → 13-methyl-tetra-decanoyl-ACP + Nicotinamide adenine dinucleotide  (cytosol)
   Genes: G2583_RS08305

23. 13-methyl-tetra-decanoyl-ACPmalonyl-[acyl-carrier-protein] C-acyltransferase (decarboxylating), EC 2.3.1.41
   13-methyl-tetra-decanoyl-ACP + proton + Malonyl-[acyl-carrier protein] → 15-methyl-3-oxo-hexa-decanoyl-ACP + acyl carrier protein + Carbon dioxide  (cytosol)
   Genes: G2583_RS06895 and (G2583_RS06540 or G2583_RS06915)

24. 15-methyl-3-oxo-hexa-decanoyl-ACPNADP+ oxidoreductase, EC 1.1.1.100
   15-methyl-3-oxo-hexa-decanoyl-ACP + proton + Nicotinamide adenine dinucleotide phosphate - reduced ⇌ 15-methyl-3-hydroxy-hexa-decanoyl-ACP + Nicotinamide adenine dinucleotide phosphate  (cytosol)
   Genes: G2583_RS06905 or G2583_RS06520

25. 15-methyl-3-hydroxy-hexa-decanoyl-ACP hydro-lyase, EC 4.2.1.59
   15-methyl-3-hydroxy-hexa-decanoyl-ACP → 15-methyl-trans-hexa-dec-2-enoyl-ACP + Water  (cytosol)

26. 15-methyl-trans-hexa-dec-2-enoyl-ACPNAD+ oxidoreductase (A-specific), EC 1.3.1.9
   15-methyl-trans-hexa-dec-2-enoyl-ACP + proton + Nicotinamide adenine dinucleotide - reduced → 15-methyl-hexa-decanoyl-ACP + Nicotinamide adenine dinucleotide  (cytosol)
   Genes: G2583_RS08305

27. 4-methyl-3-oxo-hexanoyl-ACPmalonyl-[acyl-carrier-protein] C-acyltransferase (decarboxylating), EC 2.3.1.41
   2-methylbutanoyl-ACP,2-methylbutyryl-ACP + proton + Malonyl-[acyl-carrier protein] → 4-methyl-3-oxo-hexanoyl-ACP + acyl carrier protein + Carbon dioxide  (cytosol)
   Genes: (G2583_RS06915 or G2583_RS06540) and G2583_RS06895

28. 4-methyl-3-oxo-hexanoyl-ACPNADP+ oxidoreductase, EC 1.1.1.100
   4-methyl-3-oxo-hexanoyl-ACP + proton + Nicotinamide adenine dinucleotide phosphate - reduced ⇌ 4-methyl-3-hydroxy-hexanoyl-ACP + Nicotinamide adenine dinucleotide phosphate  (cytosol)
   Genes: G2583_RS06905 or G2583_RS06520

29. 4-methyl-3-hydroxy-hexanoyl-ACP hydro-lyase, EC 4.2.1.59
   4-methyl-3-hydroxy-hexanoyl-ACP → 4-methyl-trans-hex-2-enoyl-ACP + Water  (cytosol)

30. 4-methyl-trans-hex-2-enoyl-ACPNAD+ oxidoreductase (A-specific), EC 1.3.1.9
   4-methyl-trans-hex-2-enoyl-ACP + proton + Nicotinamide adenine dinucleotide - reduced → 4-methyl-hexanoyl-ACP + Nicotinamide adenine dinucleotide  (cytosol)
   Genes: G2583_RS08305

31. 4-methyl-hexanoyl-ACPmalonyl-[acyl-carrier-protein] C-acyltransferase (decarboxylating), EC 2.3.1.41
   4-methyl-hexanoyl-ACP + proton + Malonyl-[acyl-carrier protein] → 6-methyl-3-oxo-octanoyl-ACP + acyl carrier protein + Carbon dioxide  (cytosol)
   Genes: G2583_RS06895 and (G2583_RS06915 or G2583_RS06540)

32. 6-methyl-3-oxo-octanoyl-ACPNADP+ oxidoreductase, EC 1.1.1.100
   6-methyl-3-oxo-octanoyl-ACP + proton + Nicotinamide adenine dinucleotide phosphate - reduced ⇌ 6-methyl-3-hydroxy-octanoyl-ACP + Nicotinamide adenine dinucleotide phosphate  (cytosol)
   Genes: G2583_RS06520 or G2583_RS06905

33. 6-methyl-3-hydroxy-octanoyl-ACP hydro-lyase, EC 4.2.1.59
   6-methyl-3-hydroxy-octanoyl-ACP → 6-methyl-trans-oct-2-enoyl-ACP + Water  (cytosol)

34. 6-methyl-trans-oct-2-enoyl-ACPNAD+ oxidoreductase (A-specific), EC 1.3.1.9
   6-methyl-trans-oct-2-enoyl-ACP + proton + Nicotinamide adenine dinucleotide - reduced → 6-methyl-octanoyl-ACP + Nicotinamide adenine dinucleotide  (cytosol)
   Genes: G2583_RS08305

35. 6-methyl-octanoyl-ACPmalonyl-[acyl-carrier-protein] C-acyltransferase (decarboxylating), EC 2.3.1.41
   6-methyl-octanoyl-ACP + proton + Malonyl-[acyl-carrier protein] → 8-methyl-3-oxo-decanoyl-ACP + acyl carrier protein + Carbon dioxide  (cytosol)
   Genes: (G2583_RS06540 or G2583_RS06915) and G2583_RS06895

36. 8-methyl-3-oxo-decanoyl-ACPNADP+ oxidoreductase, EC 1.1.1.100
   8-methyl-3-oxo-decanoyl-ACP + proton + Nicotinamide adenine dinucleotide phosphate - reduced ⇌ 8-methyl-3-hydroxy-decanoyl-ACP + Nicotinamide adenine dinucleotide phosphate  (cytosol)
   Genes: G2583_RS06520 or G2583_RS06905

37. 8-methyl-3-hydroxy-decanoyl-ACP hydro-lyase, EC 4.2.1.59
   8-methyl-3-hydroxy-decanoyl-ACP → 8-methyl-trans-dec-2-enoyl-ACP + Water  (cytosol)

38. 8-methyl-trans-dec-2-enoyl-ACPNAD+ oxidoreductase (A-specific), EC 1.3.1.9
   8-methyl-trans-dec-2-enoyl-ACP + proton + Nicotinamide adenine dinucleotide - reduced → 8-methyl-decanoyl-ACP + Nicotinamide adenine dinucleotide  (cytosol)
   Genes: G2583_RS08305

39. 8-methyl-decanoyl-ACPmalonyl-[acyl-carrier-protein] C-acyltransferase (decarboxylating), EC 2.3.1.41
   8-methyl-decanoyl-ACP + proton + Malonyl-[acyl-carrier protein] → 10-methyl-3-oxo-dodecanoyl-ACP + acyl carrier protein + Carbon dioxide  (cytosol)
   Genes: (G2583_RS06915 or G2583_RS06540) and G2583_RS06895

40. 10-methyl-3-oxo-dodecanoyl-ACPNADP+ oxidoreductase, EC 1.1.1.100
   10-methyl-3-oxo-dodecanoyl-ACP + proton + Nicotinamide adenine dinucleotide phosphate - reduced ⇌ 10-methyl-3-hydroxy-dodecanoyl-ACP + Nicotinamide adenine dinucleotide phosphate  (cytosol)
   Genes: G2583_RS06520 or G2583_RS06905

41. 10-methyl-3-hydroxy-dodecanoyl-ACP hydro-lyase, EC 4.2.1.59
   10-methyl-3-hydroxy-dodecanoyl-ACP → 10-methyl-trans-dodec-2-enoyl-ACP + Water  (cytosol)

42. 10-methyl-trans-dodec-2-enoyl-ACPNAD+ oxidoreductase (A-specific), EC 1.3.1.9
   10-methyl-trans-dodec-2-enoyl-ACP + proton + Nicotinamide adenine dinucleotide - reduced → 10-methyl-dodecanoyl-ACP + Nicotinamide adenine dinucleotide  (cytosol)
   Genes: G2583_RS08305

43. 10-methyl-dodecanoyl-ACPmalonyl-[acyl-carrier-protein] C-acyltransferase (decarboxylating), EC 2.3.1.41
   10-methyl-dodecanoyl-ACP + proton + Malonyl-[acyl-carrier protein] → 12-methyl-3-oxo-tetra-decanoyl-ACP + acyl carrier protein + Carbon dioxide  (cytosol)
   Genes: G2583_RS06895 and (G2583_RS06540 or G2583_RS06915)

44. 12-methyl-3-oxo-tetra-decanoyl-ACPNADP+ oxidoreductase, EC 1.1.1.100
   12-methyl-3-oxo-tetra-decanoyl-ACP + proton + Nicotinamide adenine dinucleotide phosphate - reduced ⇌ 12-methyl-3-hydroxy-tetra-decanoyl-ACP + Nicotinamide adenine dinucleotide phosphate  (cytosol)
   Genes: G2583_RS06905 or G2583_RS06520

45. 12-methyl-3-hydroxy-tetra-decanoyl-ACP hydro-lyase, EC 4.2.1.59
   12-methyl-3-hydroxy-tetra-decanoyl-ACP → 12-methyl-trans-tetra-dec-2-enoyl-ACP + Water  (cytosol)

46. 12-methyl-trans-tetra-dec-2-enoyl-ACPNAD+ oxidoreductase (A-specific), EC 1.3.1.9
   12-methyl-trans-tetra-dec-2-enoyl-ACP + proton + Nicotinamide adenine dinucleotide - reduced → 12-methyl-tetra-decanoyl-ACP + Nicotinamide adenine dinucleotide  (cytosol)
   Genes: G2583_RS08305

47. 12-methyl-tetra-decanoyl-ACPmalonyl-[acyl-carrier-protein] C-acyltransferase (decarboxylating), EC 2.3.1.41
   12-methyl-tetra-decanoyl-ACP + proton + Malonyl-[acyl-carrier protein] → 14-methyl-3-oxo-hexa-decanoyl-ACP + acyl carrier protein + Carbon dioxide  (cytosol)
   Genes: G2583_RS06895 and (G2583_RS06540 or G2583_RS06915)

48. 14-methyl-3-oxo-hexa-decanoyl-ACPNADP+ oxidoreductase, EC 1.1.1.100
   14-methyl-3-oxo-hexa-decanoyl-ACP + proton + Nicotinamide adenine dinucleotide phosphate - reduced ⇌ 14-methyl-3-hydroxy-hexa-decanoyl-ACP + Nicotinamide adenine dinucleotide phosphate  (cytosol)
   Genes: G2583_RS06520 or G2583_RS06905

49. 14-methyl-3-hydroxy-hexa-decanoyl-ACP hydro-lyase, EC 4.2.1.59
   14-methyl-3-hydroxy-hexa-decanoyl-ACP → 14-methyl-trans-hexa-dec-2-enoyl-ACP + Water  (cytosol)

50. 14-methyl-trans-hexa-dec-2-enoyl-ACPNAD+ oxidoreductase (A-specific), EC 1.3.1.9
   14-methyl-trans-hexa-dec-2-enoyl-ACP + proton + Nicotinamide adenine dinucleotide - reduced → 14-methyl-hexa-decanoyl-ACP + Nicotinamide adenine dinucleotide  (cytosol)
   Genes: G2583_RS08305

51. 10-methyl-trans-undec-2-enoyl-ACPNAD+ oxidoreductase (A-specific), EC 1.3.1.9
   10-methyl-trans-undec-2-enoyl-ACP + proton + Nicotinamide adenine dinucleotide - reduced → 10-methyl-undecanoyl-ACP + Nicotinamide adenine dinucleotide  (cytosol)
   Genes: G2583_RS08305

52. 10-methyl-undecanoyl-ACPmalonyl-[acyl-carrier-protein] C-acyltransferase (decarboxylating), EC 2.3.1.41
   10-methyl-undecanoyl-ACP + proton + Malonyl-[acyl-carrier protein] → 12-methyl-3-oxo-tridecanoyl-ACP + acyl carrier protein + Carbon dioxide  (cytosol)
   Genes: (G2583_RS06915 or G2583_RS06540) and G2583_RS06895

53. 12-methyl-3-oxo-tridecanoyl-ACPNADP+ oxidoreductase, EC 1.1.1.100
   12-methyl-3-oxo-tridecanoyl-ACP + proton + Nicotinamide adenine dinucleotide phosphate - reduced ⇌ 12-methyl-3-hydroxy-tridecanoyl-ACP + Nicotinamide adenine dinucleotide phosphate  (cytosol)
   Genes: G2583_RS06520 or G2583_RS06905

54. 12-methyl-trans-tridec-2-enoyl-ACPNAD+ oxidoreductase (A-specific), EC 1.3.1.9
   12-methyl-trans-tridec-2-enoyl-ACP + proton + Nicotinamide adenine dinucleotide - reduced → 12-methyl-tridecanoyl-ACP + Nicotinamide adenine dinucleotide  (cytosol)
   Genes: G2583_RS08305

55. 12-methyl-tridecanoyl-ACPmalonyl-[acyl-carrier-protein] C-acyltransferase (decarboxylating), EC 2.3.1.41
   12-methyl-tridecanoyl-ACP + proton + Malonyl-[acyl-carrier protein] → 14-methyl-3-oxo-pentadecanoyl-ACP + acyl carrier protein + Carbon dioxide  (cytosol)
   Genes: (G2583_RS06915 or G2583_RS06540) and G2583_RS06895

56. 14-methyl-3-oxo-pentadecanoyl-ACPNADP+ oxidoreductase, EC 1.1.1.100
   14-methyl-3-oxo-pentadecanoyl-ACP + proton + Nicotinamide adenine dinucleotide phosphate - reduced ⇌ 14-methyl-3-hydroxy-pentadecanoyl-ACP + Nicotinamide adenine dinucleotide phosphate  (cytosol)
   Genes: G2583_RS06905 or G2583_RS06520

57. 14-methyl-trans-pentadec-2-enoyl-ACPNAD+ oxidoreductase (A-specific), EC 1.3.1.9
   14-methyl-trans-pentadec-2-enoyl-ACP + proton + Nicotinamide adenine dinucleotide - reduced → 14-methyl-pentadecanoyl-ACP + Nicotinamide adenine dinucleotide  (cytosol)
   Genes: G2583_RS08305

58. 4-methyl-trans-pent-2-enoyl-ACPNAD+ oxidoreductase (A-specific), EC 1.3.1.9
   4-methyl-trans-pent-2-enoyl-ACP + proton + Nicotinamide adenine dinucleotide - reduced → 4-methyl-pentanoyl-ACP + Nicotinamide adenine dinucleotide  (cytosol)
   Genes: G2583_RS08305

59. 4-methyl-pentanoyl-ACPmalonyl-[acyl-carrier-protein] C-acyltransferase (decarboxylating), EC 2.3.1.41
   4-methyl-pentanoyl-ACP + proton + Malonyl-[acyl-carrier protein] → 6-methyl-3-oxo-heptanoyl-ACP + acyl carrier protein + Carbon dioxide  (cytosol)
   Genes: (G2583_RS06540 or G2583_RS06915) and G2583_RS06895

60. 6-methyl-3-oxo-heptanoyl-ACPNADP+ oxidoreductase, EC 1.1.1.100
   6-methyl-3-oxo-heptanoyl-ACP + proton + Nicotinamide adenine dinucleotide phosphate - reduced ⇌ 6-methyl-3-hydroxy-heptanoyl-ACP + Nicotinamide adenine dinucleotide phosphate  (cytosol)
   Genes: G2583_RS06905 or G2583_RS06520

61. 6-methyl-trans-hept-2-enoyl-ACPNAD+ oxidoreductase (A-specific), EC 1.3.1.9
   6-methyl-trans-hept-2-enoyl-ACP + proton + Nicotinamide adenine dinucleotide - reduced → 6-methyl-heptanoyl-ACP + Nicotinamide adenine dinucleotide  (cytosol)
   Genes: G2583_RS08305

62. 6-methyl-heptanoyl-ACPmalonyl-[acyl-carrier-protein] C-acyltransferase (decarboxylating), EC 2.3.1.41
   6-methyl-heptanoyl-ACP + proton + Malonyl-[acyl-carrier protein] → 8-methyl-3-oxo-nonanoyl-ACP + acyl carrier protein + Carbon dioxide  (cytosol)
   Genes: (G2583_RS06915 or G2583_RS06540) and G2583_RS06895

63. 8-methyl-3-oxo-nonanoyl-ACPNADP+ oxidoreductase, EC 1.1.1.100
   8-methyl-3-oxo-nonanoyl-ACP + proton + Nicotinamide adenine dinucleotide phosphate - reduced ⇌ 8-methyl-3-hydroxy-nonanoyl-ACP + Nicotinamide adenine dinucleotide phosphate  (cytosol)
   Genes: G2583_RS06520 or G2583_RS06905

64. 8-methyl-trans-non-2-enoyl-ACPNAD+ oxidoreductase (A-specific), EC 1.3.1.9
   8-methyl-trans-non-2-enoyl-ACP + proton + Nicotinamide adenine dinucleotide - reduced → 8-methyl-nonanoyl-ACP + Nicotinamide adenine dinucleotide  (cytosol)
   Genes: G2583_RS08305

65. 8-methyl-nonanoyl-ACPmalonyl-[acyl-carrier-protein] C-acyltransferase (decarboxylating), EC 2.3.1.41
   8-methyl-nonanoyl-ACP + proton + Malonyl-[acyl-carrier protein] → 10-methyl-3-oxo-undecanoyl-ACP + acyl carrier protein + Carbon dioxide  (cytosol)
   Genes: (G2583_RS06915 or G2583_RS06540) and G2583_RS06895

66. 10-methyl-3-oxo-undecanoyl-ACPNADP+ oxidoreductase, EC 1.1.1.100
   10-methyl-3-oxo-undecanoyl-ACP + proton + Nicotinamide adenine dinucleotide phosphate - reduced ⇌ 10-methyl-3-hydroxy-undecanoyl-ACP + Nicotinamide adenine dinucleotide phosphate  (cytosol)
   Genes: G2583_RS06520 or G2583_RS06905

67. 3-hydroxyacyl-CoA dehydratase (3-hydroxyisobutyryl-CoA), EC 4.2.1.17
   2-Methylprop-2-enoyl-CoA + Water → (S)-3-Hydroxyisobutyryl-CoA  (cytosol)
   Genes: G2583_RS23905 or G2583_RS14795

68. 2-Methylprop-2-enoyl-CoA (2-Methylbut-2-enoyl-CoA), EC 4.2.1.17
   2-methylcrotonoyl-CoA(4-) + Water ⇌ (2S,3S)-3-hydroxy-2-methylbutanoyl-CoA(4-)  (cytosol)
   Genes: G2583_RS23905 or G2583_RS14795

69. 3-hydroxyacyl-CoA dehydrogenase (2-Methylacetoacetyl-CoA), EC 1.1.1.35
   (2S,3S)-3-hydroxy-2-methylbutanoyl-CoA(4-) + Nicotinamide adenine dinucleotide ⇌ 2-methylacetoacetyl-CoA(4-) + proton + Nicotinamide adenine dinucleotide - reduced  (cytosol)
   Genes: (G2583_RS14795 or G2583_RS23905) and unknown gene

70. Fatty-Acid- Coenzyme A Ligase (Tetradecanoate), EC 6.2.1.3
   ATP + Coenzyme A + tetradecanoate (n-C14:0) → AMP + Diphosphate + Tetradecanoyl-CoA (n-C14:0CoA)  (cytosol)
   Genes: G2583_RS11535

71. C160 Fatty Acid Activation, EC 6.2.1.3
   ATP + Coenzyme A + Hexadecanoate (n-C16:0) → AMP + Palmitoyl-CoA (n-C16:0CoA) + Diphosphate  (cytosol)
   Genes: G2583_RS11535

72. Fatty-Acid- Coenzyme A Ligase (Hexadecenoate)
   ATP + Coenzyme A + Hexadecenoate (n-C16:1) ⇌ AMP + Hexadecenoyl-CoA (n-C16:1CoA) + Diphosphate  (cytosol)
   Genes: G2583_RS11535

73. C180 Fatty Acid Activation, EC 6.2.1.3
   ATP + Coenzyme A + octadecanoate (n-C18:0) → AMP + Diphosphate + Stearoyl-CoA (n-C18:0CoA)  (cytosol)
   Genes: G2583_RS11535

74. C181 Fatty Acid Activation, EC 6.2.1.3
   ATP + Coenzyme A + octadecenoate (n-C18:1) → AMP + Octadecenoyl-CoA (n-C18:1CoA) + Diphosphate  (cytosol)
   Genes: G2583_RS11535

75. fatty-acid--CoA ligase (ANTEISO15), EC 6.2.1.3
   ATP + Coenzyme A + Fatty acid (Anteiso-C15:0) ⇌ fa4coa,Anteiso-C15:0 CoA Anteisopentadecanoyl-CoA + AMP + Diphosphate  (cytosol)
   Genes: G2583_RS11535

76. fatty-acid--CoA ligase (ANTEISO17), EC 6.2.1.3
   ATP + Coenzyme A + Fatty acid (Anteiso-C17:0) ⇌ fa12coa,Anteiso-C17:0 CoA Anteisoheptadecanoyl-CoA + AMP + Diphosphate  (cytosol)
   Genes: G2583_RS11535

77. fatty-acid--CoA ligase (ISO14), EC 6.2.1.3
   ATP + Coenzyme A + Fatty acid (Iso-C14:0) ⇌ AMP + fa1coa,Iso-C14:0 CoA Isotetradecanoyl-CoA + Diphosphate  (cytosol)
   Genes: G2583_RS11535

78. fatty-acid--CoA ligase (ISO15), EC 6.2.1.3
   ATP + Coenzyme A + Fatty acid (Iso-C15:0) ⇌ AMP + fa3coa,Iso-C15:0 CoA Isopentadecanoyl-CoA + Diphosphate  (cytosol)
   Genes: G2583_RS11535

79. fatty-acid--CoA ligase (ISO16), EC 6.2.1.3
   ATP + Coenzyme A + Fatty acid (iso-C16:0) ⇌ AMP + fa6coa,Iso-C16:0 CoA Isohexadecanoyl-CoA + Diphosphate  (cytosol)
   Genes: G2583_RS11535

80. fatty-acid--CoA ligase (ISO17), EC 6.2.1.3
   ATP + Coenzyme A + Fatty acid (Iso-C17:0) ⇌ AMP + fa11coa, Iso-C17:0 CoA Isoheptadecanoyl-CoA + Diphosphate  (cytosol)
   Genes: G2583_RS11535

81. 3-hydroxyacyl-CoA dehydrogenase (acetoacetyl-CoA), EC 1.1.1.35
   Acetoacetyl-CoA + proton + Nicotinamide adenine dinucleotide - reduced ⇌ (S)-3-hydroxybutanoyl-CoA(4-) + Nicotinamide adenine dinucleotide  (cytosol)
   Genes: unknown gene and (G2583_RS14795 or G2583_RS23905)

82. 3-hydroxyacyl-CoA dehydratase (3-hydroxybutanoyl-CoA), EC 4.2.1.17
   (S)-3-hydroxybutanoyl-CoA(4-) ⇌ crotonoyl-CoA(4-) + Water  (cytosol)
   Genes: G2583_RS14795 or G2583_RS23905

83. 3-hydroxyacyl-CoA dehydrogenase (3-oxohexanoyl-CoA), EC 1.1.1.35
   3-Oxohexanoyl-CoA + proton + Nicotinamide adenine dinucleotide - reduced ⇌ (S)-3-Hydroxyhexanoyl-CoA + Nicotinamide adenine dinucleotide  (cytosol)
   Genes: unknown gene and (G2583_RS14795 or G2583_RS23905)

84. 3-hydroxyacyl-CoA dehydrogenase (3-oxooctanoyl-CoA), EC 1.1.1.35
   3-Oxooctanoyl-CoA + proton + Nicotinamide adenine dinucleotide - reduced ⇌ (S)-3-Hydroxyoctanoyl-CoA + Nicotinamide adenine dinucleotide  (cytosol)
   Genes: unknown gene and (G2583_RS14795 or G2583_RS23905)

85. 3-hydroxyacyl-CoA dehydratase (3-hydroxyoctanoyl-CoA), EC 4.2.1.17
   (S)-3-Hydroxyoctanoyl-CoA ⇌ Water + trans-Oct-2-enoyl-CoA  (cytosol)
   Genes: G2583_RS23905 or G2583_RS14795

86. 3-hydroxyacyl-CoA dehydrogenase (3-oxodecanoyl-CoA), EC 1.1.1.35
   3-Oxodecanoyl-CoA + proton + Nicotinamide adenine dinucleotide - reduced ⇌ (S)-3-Hydroxydecanoyl-CoA + Nicotinamide adenine dinucleotide  (cytosol)
   Genes: (G2583_RS14795 or G2583_RS23905) and unknown gene

87. 3-hydroxyacyl-CoA dehydratase (3-hydroxydecanoyl-CoA), EC 4.2.1.17
   (S)-3-Hydroxydecanoyl-CoA ⇌ trans-Dec-2-enoyl-CoA + Water  (cytosol)
   Genes: G2583_RS14795 or G2583_RS23905

88. 3-hydroxyacyl-CoA dehydrogenase (3-oxododecanoyl-CoA), EC 1.1.1.35
   3-Oxododecanoyl-CoA + proton + Nicotinamide adenine dinucleotide - reduced ⇌ (S)-3-Hydroxydodecanoyl-CoA + Nicotinamide adenine dinucleotide  (cytosol)
   Genes: unknown gene and (G2583_RS23905 or G2583_RS14795)

89. 3-hydroxyacyl-CoA dehydratase (3-hydroxydodecanoyl-CoA), EC 4.2.1.17
   (S)-3-Hydroxydodecanoyl-CoA ⇌ trans-Dodec-2-enoyl-CoA + Water  (cytosol)
   Genes: G2583_RS14795 or G2583_RS23905

90. 3-hydroxyacyl-CoA dehydrogenase (3-oxotetradecanoyl-CoA), EC 1.1.1.35
   3-Oxotetradecanoyl-CoA + proton + Nicotinamide adenine dinucleotide - reduced ⇌ (S)-3-Hydroxytetradecanoyl-CoA + Nicotinamide adenine dinucleotide  (cytosol)
   Genes: unknown gene and (G2583_RS14795 or G2583_RS23905)

91. 3-hydroxyacyl-CoA dehydratase (3-hydroxytetradecanoyl-CoA), EC 4.2.1.17
   (S)-3-Hydroxytetradecanoyl-CoA ⇌ Water + trans-Tetradec-2-enoyl-CoA  (cytosol)
   Genes: G2583_RS23905 or G2583_RS14795

92. 3-hydroxyacyl-CoA dehydrogenase (3-oxohexadecanoyl-CoA), EC 1.1.1.35
   3-oxopalmitoyl-CoA(4-) + proton + Nicotinamide adenine dinucleotide - reduced ⇌ (S)-3-Hydroxyhexadecanoyl-CoA + Nicotinamide adenine dinucleotide  (cytosol)
   Genes: unknown gene and (G2583_RS23905 or G2583_RS14795)

93. 3-hydroxyacyl-CoA dehydratase (3-hydroxyhexadecanoyl-CoA), EC 4.2.1.17
   (S)-3-Hydroxyhexadecanoyl-CoA ⇌ Water + trans-Hexadec-2-enoyl-CoA  (cytosol)
   Genes: G2583_RS23905 or G2583_RS14795

94. 3-hydroxyadipyl-CoA dehydrogenase (NADH), EC 1.1.1.35
   (3S)-3-Hydroxyadipyl-CoA + Nicotinamide adenine dinucleotide → proton + Nicotinamide adenine dinucleotide - reduced + 3-Oxoadipyl-CoA  (cytosol)
   Genes: unknown gene and (G2583_RS23905 or G2583_RS14795)

95. beta-ketoacyl-ACP synthase, EC 2.3.1.41
   Acetyl-ACP + proton + Malonyl-[acyl-carrier protein] → acyl carrier protein + Acetoacetyl-ACP + Carbon dioxide  (cytosol)
   Genes: ((G2583_RS06915 or G2583_RS06540) and G2583_RS06895) or G2583_RS14710

96. 3-oxoacyl-[acyl-carrier-protein] reductase (n-C4:0), EC 1.1.1.100
   Acetoacetyl-ACP + proton + Nicotinamide adenine dinucleotide phosphate - reduced ⇌ (3R)-3-Hydroxyacyl-[acyl-carrier protein] + Nicotinamide adenine dinucleotide phosphate  (cytosol)
   Genes: G2583_RS06905 or G2583_RS06520

97. 3-hydroxyacyl-[acyl-carrier-protein] dehydratase (n-C4:0), EC 4.2.1.59
   (3R)-3-Hydroxyacyl-[acyl-carrier protein] → But-2-enoyl-[acyl-carrier protein] + Water  (cytosol)

98. enoyl-[acyl-carrier-protein] reductase (NADH) (n-C4:0), EC 1.3.1.9
   But-2-enoyl-[acyl-carrier protein] + proton + Nicotinamide adenine dinucleotide - reduced → Butyryl-ACP (n-C4:0ACP) + Nicotinamide adenine dinucleotide  (cytosol)
   Genes: G2583_RS08305

99. 3-oxoacyl-[acyl-carrier-protein] synthase (n-C6:0), EC 2.3.1.41
   Butyryl-ACP (n-C4:0ACP) + proton + Malonyl-[acyl-carrier protein] → 3-Oxohexanoyl-[acyl-carrier protein] + acyl carrier protein + Carbon dioxide  (cytosol)
   Genes: (G2583_RS06895 and (G2583_RS06540 or G2583_RS06915)) or G2583_RS14710

100. 3-oxoacyl-[acyl-carrier-protein] reductase (n-C6:0), EC 1.1.1.100
   3-Oxohexanoyl-[acyl-carrier protein] + proton + Nicotinamide adenine dinucleotide phosphate - reduced ⇌ (R)-3-Hydroxyhexanoyl-[acyl-carrier protein] + Nicotinamide adenine dinucleotide phosphate  (cytosol)
   Genes: G2583_RS06905 or G2583_RS06520

101. 3-hydroxyacyl-[acyl-carrier-protein] dehydratase (n-C6:0), EC 4.2.1.59
   (R)-3-Hydroxyhexanoyl-[acyl-carrier protein] → Water + trans-Hex-2-enoyl-[acyl-carrier protein]  (cytosol)

102. enoyl-[acyl-carrier-protein] reductase (NADH) (n-C6:0), EC 1.3.1.9
   proton + Nicotinamide adenine dinucleotide - reduced + trans-Hex-2-enoyl-[acyl-carrier protein] → Hexanoyl-ACP (n-C6:0ACP) + Nicotinamide adenine dinucleotide  (cytosol)
   Genes: G2583_RS08305

103. 3-oxoacyl-[acyl-carrier-protein] synthase (n-C8:0), EC 2.3.1.41
   proton + Hexanoyl-ACP (n-C6:0ACP) + Malonyl-[acyl-carrier protein] → 3-Oxooctanoyl-[acyl-carrier protein] + acyl carrier protein + Carbon dioxide  (cytosol)
   Genes: (G2583_RS06895 and (G2583_RS06915 or G2583_RS06540)) or G2583_RS14710

104. 3-oxoacyl-[acyl-carrier-protein] reductase (n-C8:0), EC 1.1.1.100
   3-Oxooctanoyl-[acyl-carrier protein] + proton + Nicotinamide adenine dinucleotide phosphate - reduced ⇌ (R)-3-Hydroxyoctanoyl-[acyl-carrier protein] + Nicotinamide adenine dinucleotide phosphate  (cytosol)
   Genes: G2583_RS06520 or G2583_RS06905

105. 3-hydroxyacyl-[acyl-carrier-protein] dehydratase (n-C8:0), EC 4.2.1.59
   (R)-3-Hydroxyoctanoyl-[acyl-carrier protein] → Water + trans-Oct-2-enoyl-[acyl-carrier protein]  (cytosol)

106. enoyl-[acyl-carrier-protein] reductase (NADH) (n-C8:0), EC 1.3.1.9
   proton + Nicotinamide adenine dinucleotide - reduced + trans-Oct-2-enoyl-[acyl-carrier protein] → Nicotinamide adenine dinucleotide + Octanoyl-ACP (n-C8:0ACP)  (cytosol)
   Genes: G2583_RS08305

107. 3-oxoacyl-[acyl-carrier-protein] synthase (n-C10:0), EC 2.3.1.41
   proton + Malonyl-[acyl-carrier protein] + Octanoyl-ACP (n-C8:0ACP) → 3-Oxodecanoyl-[acyl-carrier protein] + acyl carrier protein + Carbon dioxide  (cytosol)
   Genes: ((G2583_RS06540 or G2583_RS06915) and G2583_RS06895) or G2583_RS14710

108. 3-oxoacyl-[acyl-carrier-protein] reductase (n-C10:0), EC 1.1.1.100
   3-Oxodecanoyl-[acyl-carrier protein] + proton + Nicotinamide adenine dinucleotide phosphate - reduced ⇌ (R)-3-Hydroxydecanoyl-[acyl-carrier protein] + Nicotinamide adenine dinucleotide phosphate  (cytosol)
   Genes: G2583_RS06520 or G2583_RS06905

109. 3-hydroxyacyl-[acyl-carrier-protein] dehydratase (n-C10:0), EC 4.2.1.59
   (R)-3-Hydroxydecanoyl-[acyl-carrier protein] → Water + trans-Dec-2-enoyl-[acyl-carrier protein]  (cytosol)

110. enoyl-[acyl-carrier-protein] reductase (NADH) (n-C10:0), EC 1.3.1.9
   proton + Nicotinamide adenine dinucleotide - reduced + trans-Dec-2-enoyl-[acyl-carrier protein] → Decanoyl-ACP (n-C10:0ACP) + Nicotinamide adenine dinucleotide  (cytosol)
   Genes: G2583_RS08305

111. 3-oxoacyl-[acyl-carrier-protein] synthase (n-C12:0), EC 2.3.1.41
   Decanoyl-ACP (n-C10:0ACP) + proton + Malonyl-[acyl-carrier protein] → 3-Oxododecanoyl-[acyl-carrier protein] + acyl carrier protein + Carbon dioxide  (cytosol)
   Genes: ((G2583_RS06540 or G2583_RS06915) and G2583_RS06895) or G2583_RS14710

112. 3-oxoacyl-[acyl-carrier-protein] reductase (n-C12:0), EC 1.1.1.100
   3-Oxododecanoyl-[acyl-carrier protein] + proton + Nicotinamide adenine dinucleotide phosphate - reduced ⇌ (R)-3-Hydroxydodecanoyl-[acyl-carrier protein] + Nicotinamide adenine dinucleotide phosphate  (cytosol)
   Genes: G2583_RS06905 or G2583_RS06520

113. 3-hydroxyacyl-[acyl-carrier-protein] dehydratase (n-C12:0), EC 4.2.1.59
   (R)-3-Hydroxydodecanoyl-[acyl-carrier protein] → Water + trans-Dodec-2-enoyl-[acyl-carrier protein]  (cytosol)

114. enoyl-[acyl-carrier-protein] reductase (NADH) (n-C12:0), EC 1.3.1.9
   proton + Nicotinamide adenine dinucleotide - reduced + trans-Dodec-2-enoyl-[acyl-carrier protein] → Dodecanoyl-ACP (n-C12:0ACP) + Nicotinamide adenine dinucleotide  (cytosol)
   Genes: G2583_RS08305

115. 3-oxoacyl-[acyl-carrier-protein] synthase (n-C14:0), EC 2.3.1.41
   Dodecanoyl-ACP (n-C12:0ACP) + proton + Malonyl-[acyl-carrier protein] → 3-Oxotetradecanoyl-[acyl-carrier protein] + acyl carrier protein + Carbon dioxide  (cytosol)
   Genes: (G2583_RS06895 and (G2583_RS06540 or G2583_RS06915)) or G2583_RS14710

116. 3-oxoacyl-[acyl-carrier-protein] reductase (n-C14:0), EC 1.1.1.100
   3-Oxotetradecanoyl-[acyl-carrier protein] + proton + Nicotinamide adenine dinucleotide phosphate - reduced ⇌ (R)-3-Hydroxytetradecanoyl-[acyl-carrier protein] + Nicotinamide adenine dinucleotide phosphate  (cytosol)
   Genes: G2583_RS06905 or G2583_RS06520

117. 3-hydroxyacyl-[acyl-carrier-protein] dehydratase (n-C14:0), EC 4.2.1.59
   (R)-3-Hydroxytetradecanoyl-[acyl-carrier protein] → Water + trans-Tetradec-2-enoyl-[acyl-carrier protein]  (cytosol)

118. enoyl-[acyl-carrier-protein] reductase (NADH) (n-C14:0), EC 1.3.1.9
   proton + Nicotinamide adenine dinucleotide - reduced + trans-Tetradec-2-enoyl-[acyl-carrier protein] → Myristoyl-ACP (n-C14:0ACP) + Nicotinamide adenine dinucleotide  (cytosol)
   Genes: G2583_RS08305

119. 3-oxoacyl-[acyl-carrier-protein] synthase (n-C16:0), EC 2.3.1.41
   proton + Malonyl-[acyl-carrier protein] + Myristoyl-ACP (n-C14:0ACP) → 3-Oxohexadecanoyl-[acyl-carrier protein] + acyl carrier protein + Carbon dioxide  (cytosol)
   Genes: (G2583_RS06895 and (G2583_RS06540 or G2583_RS06915)) or G2583_RS14710

120. 3-oxoacyl-[acyl-carrier-protein] reductase (n-C16:0), EC 1.1.1.100
   3-Oxohexadecanoyl-[acyl-carrier protein] + proton + Nicotinamide adenine dinucleotide phosphate - reduced ⇌ R-3-hydroxypalmitoyl-[acyl-carrier protein] + Nicotinamide adenine dinucleotide phosphate  (cytosol)
   Genes: G2583_RS06905 or G2583_RS06520

121. 3-hydroxyacyl-[acyl-carrier-protein] dehydratase (n-C16:0), EC 4.2.1.59
   R-3-hydroxypalmitoyl-[acyl-carrier protein] → Water + trans-Hexadec-2-enoyl-[acyl-carrier protein]  (cytosol)

122. enoyl-[acyl-carrier-protein] reductase (NADH) (n-C16:0), EC 1.3.1.9
   proton + Nicotinamide adenine dinucleotide - reduced + trans-Hexadec-2-enoyl-[acyl-carrier protein] → Nicotinamide adenine dinucleotide + Palmitoyl-ACP (n-C16:0ACP)  (cytosol)
   Genes: G2583_RS08305

123. 3-oxoacyl-[acyl-carrier-protein] synthase (n-C18:0), EC 2.3.1.41
   proton + Malonyl-[acyl-carrier protein] + Palmitoyl-ACP (n-C16:0ACP) → 3-Oxooctadecanoyl-[acyl-carrier protein] + acyl carrier protein + Carbon dioxide  (cytosol)
   Genes: G2583_RS06895 and (G2583_RS06540 or G2583_RS06915)

124. 3-oxoacyl-[acyl-carrier-protein] reductase (n-C18:0), EC 1.1.1.100
   3-Oxooctadecanoyl-[acyl-carrier protein] + proton + Nicotinamide adenine dinucleotide phosphate - reduced ⇌ (R)-3-Hydroxyoctadecanoyl-[acyl-carrier protein] + Nicotinamide adenine dinucleotide phosphate  (cytosol)
   Genes: G2583_RS06905 or G2583_RS06520

125. 3-hydroxyacyl-[acyl-carrier-protein] dehydratase (n-C18:0), EC 4.2.1.59
   (R)-3-Hydroxyoctadecanoyl-[acyl-carrier protein] → Water + trans-octadec-2-enoyl-[acyl-carrier protein]  (cytosol)

126. enoyl-[acyl-carrier-protein] reductase (NADH) (n-C18:0), EC 1.3.1.9
   proton + Nicotinamide adenine dinucleotide - reduced + trans-octadec-2-enoyl-[acyl-carrier protein] → Nicotinamide adenine dinucleotide + Octadecanoyl-ACP (n-C18:0ACP)  (cytosol)
   Genes: G2583_RS08305

Genes: G2583_RS06520, G2583_RS06905, G2583_RS06540, G2583_RS06915, G2583_RS06895, G2583_RS14710, G2583_RS08305, G2583_RS14795, G2583_RS23905, G2583_RS11535

Subsystem: Fatty acid synthesis